AGORA2 Streptococcus mutans NLML8: Drug metabolism
Organism: Streptococcus mutans NLML8
4 reactions and 3 genes.

reaction | equation | compartment | EC | gene rule | PMID
Chloramphenicol Microbiota nitroreduction | Chloramphenicol + proton + Nicotinamide adenine dinucleotide phosphate - reduced <=> Water + Nicotinamide adenine dinucleotide phosphate + Nitrosochloramphenicol | cytosol | - | 857115.3.1093.peg or 857115.3.1499.peg | -
Clonazepam Microbiota nitroreduction | Clonazepam + 3 proton + 3 Nicotinamide adenine dinucleotide phosphate - reduced <=> 7-Aminoclonazepam + 2 Water + 3 Nicotinamide adenine dinucleotide phosphate | cytosol | - | 857115.3.1093.peg or 857115.3.1499.peg | -
Cytidine Deaminase (Gemcitabine) | Gemcitabine + Water + proton => 2,2-Difluorodeoxyuridine + Ammonium | cytosol | - | 857115.3.416.peg | -
Nitrazepam Microbiota nitroreduction | 3 proton + 3 Nicotinamide adenine dinucleotide phosphate - reduced + Nitrazepam, Benzalin, Neozepam <=> 7-Amino Nitrozepam + 2 Water + 3 Nicotinamide adenine dinucleotide phosphate | cytosol | - | 857115.3.1093.peg or 857115.3.1499.peg | -

Genes: 857115.3.1093.peg, 857115.3.1499.peg, 857115.3.416.peg